A KEGG organism pathway
Organism: Arthrobacter sp. 'calajunan' LS16 (Prokaryotes > Bacteria > Actinomycetota > Arthrobacter)
Projected from a reference pathway through KEGG orthologs, so not all of it need apply to this organism.
Only part of this genome's gene assignments is listed here.

[Reaction sequence 1]
(1) ADP => dADP. dADP + Thioredoxin disulfide + H2O <=> Thioredoxin + ADP (R02017, EC 1.17.4.1). Catalysed by ribonucleoside-diphosphate reductase alpha chain: AFL94_09330; ribonucleoside-diphosphate reductase beta chain: AFL94_09325.
(2) dADP <=> dATP. ATP + dADP <=> ADP + dATP (R01137, EC 2.7.4.6). Catalysed by nucleoside-diphosphate kinase: AFL94_09600.
(3) New starting compound: GDP => dGDP. dGDP + Thioredoxin disulfide + H2O <=> GDP + Thioredoxin (R02019, EC 1.17.4.1). Catalysed by ribonucleoside-diphosphate reductase alpha chain: AFL94_09330; ribonucleoside-diphosphate reductase beta chain: AFL94_09325.
(4) dGDP <=> dGTP. ATP + dGDP <=> ADP + dGTP (R01857, EC 2.7.4.6). Catalysed by nucleoside-diphosphate kinase: AFL94_09600.
(5) New starting compound: CDP => dCDP. dCDP + Thioredoxin disulfide + H2O <=> Thioredoxin + CDP (R02024, EC 1.17.4.1). Catalysed by ribonucleoside-diphosphate reductase alpha chain: AFL94_09330; ribonucleoside-diphosphate reductase beta chain: AFL94_09325.
(6) dCDP <=> dCTP. ATP + dCDP <=> ADP + dCTP (R02326, EC 2.7.4.6). Catalysed by nucleoside-diphosphate kinase: AFL94_09600.
(7) New starting compound: UDP <=> dUDP. dUDP + Thioredoxin disulfide + H2O <=> Thioredoxin + UDP (R02018, EC 1.17.4.1). Catalysed by ribonucleoside-diphosphate reductase alpha chain: AFL94_09330; ribonucleoside-diphosphate reductase beta chain: AFL94_09325.
(8) dUDP <=> dUTP. ATP + dUDP <=> ADP + dUTP (R02331, EC 2.7.4.6). Catalysed by nucleoside-diphosphate kinase: AFL94_09600.

[Reaction sequence 2]
(1) UDP <=> dUDP. Reaction R02018 (AFL94_09330, AFL94_09325), as in step 7 of reaction sequence 1.
(2) dUDP <=> dUTP. Reaction R02331 (AFL94_09600), as in step 8 of reaction sequence 1.
(3) dUTP => dUMP. dUTP + H2O <=> dUMP + Diphosphate (R02100, EC 3.6.1.23). Catalysed by dUTP diphosphatase: AFL94_10640.
(4) dUMP => dTMP. dUMP + 5,10-Methylenetetrahydrofolate <=> Dihydrofolate + dTMP (R02101, EC 2.1.1.45). Catalysed by thymidylate synthase: AFL94_12275.
(5) dTMP => dTDP. ATP + dTMP <=> ADP + dTDP (R02094, EC 2.7.4.9). Catalysed by dTMP kinase: AFL94_01730, AFL94_02400.
(6) dTDP <=> dTTP. ATP + dTDP <=> ADP + dTTP (R02093, EC 2.7.4.6). Catalysed by nucleoside-diphosphate kinase: AFL94_09600.

[Reaction sequence 3]
(1) IMP => Xanthosine 5'-phosphate. IMP + NAD+ + H2O <=> Xanthosine 5'-phosphate + NADH + H+ (R01130, EC 1.1.1.205). Catalysed by IMP dehydrogenase: AFL94_11780, AFL94_11805.
(2) Xanthosine 5'-phosphate => GMP. ATP + Xanthosine 5'-phosphate + Ammonia <=> AMP + Diphosphate + GMP (R01230, EC 6.3.5.2). Catalysed by GMP synthase (glutamine-hydrolysing): guaA (AFL94_11765). Alternatively: ATP + Xanthosine 5'-phosphate + L-Glutamine + H2O <=> AMP + Diphosphate + GMP + L-Glutamate (R01231, EC 6.3.5.2). Catalysed by GMP synthase (glutamine-hydrolysing): guaA.
(3) GMP <=> GDP. ATP + GMP <=> ADP + GDP (R00332, EC 2.7.4.8). Catalysed by guanylate kinase: AFL94_08600.
(4) GDP <=> GTP. ATP + GDP <=> ADP + GTP (R00330, EC 2.7.4.6). Catalysed by nucleoside-diphosphate kinase: AFL94_09600.

[Reaction sequence 4]
(1) UMP <=> UDP. ATP + UMP <=> ADP + UDP (R00158, EC 2.7.4.22). Catalysed by uridylate kinase: pyrH (AFL94_04480).
(2) UDP <=> UTP. ATP + UDP <=> ADP + UTP (R00156, EC 2.7.4.6). Catalysed by nucleoside-diphosphate kinase: AFL94_09600.
(3) UTP => CTP. ATP + UTP + Ammonia <=> ADP + Orthophosphate + CTP (R00571, EC 6.3.4.2). Catalysed by CTP synthase: AFL94_05505. Alternatively: ATP + UTP + L-Glutamine + H2O <=> ADP + Orthophosphate + CTP + L-Glutamate (R00573, EC 6.3.4.2). Catalysed by CTP synthase: AFL94_05505.
(4) CTP <=> CDP. ATP + CDP <=> ADP + CTP (R00570, EC 2.7.4.6). Catalysed by nucleoside-diphosphate kinase: AFL94_09600.

[Reaction sequence 5 (genes listed for only part of it)]
(1) AMP => IMP. Reaction R00181.
(2) IMP => Inosine. IMP + H2O <=> Inosine + Orthophosphate (R01126, EC 3.1.3.5). Catalysed by 5'-nucleotidase: AFL94_01425; 5'-nucleotidase: AFL94_01000.
(3) From the substrate of step 1: AMP => Adenosine. AMP + H2O <=> Adenosine + Orthophosphate (R00183, EC 3.1.3.5). Catalysed by 5'-nucleotidase: AFL94_01425; 5'-nucleotidase: AFL94_01000.
(4) Adenosine => Inosine. Adenosine + H2O <=> Inosine + Ammonia (R01560, EC 3.5.4.4). Catalysed by adenosine deaminase: AFL94_03480; purine-nucleoside/S-methyl-5'-thioadenosine phosphorylase / adenosine deaminase: AFL94_10865.
(5) Inosine <=> Hypoxanthine. Inosine + Orthophosphate <=> Hypoxanthine + alpha-D-Ribose 1-phosphate (R01863, EC 2.4.2.1). Catalysed by purine-nucleoside phosphorylase: AFL94_03880; purine-nucleoside/S-methyl-5'-thioadenosine phosphorylase / adenosine deaminase: AFL94_10865.
(6) Hypoxanthine => Xanthine. Hypoxanthine + NAD+ + H2O <=> Xanthine + NADH + H+ (R01768, EC 1.17.1.4). Catalysed by xanthine dehydrogenase small subunit: AFL94_14795; xanthine dehydrogenase large subunit: AFL94_14790.
(7) Xanthine => Urate. Xanthine + NAD+ + H2O <=> Urate + NADH + H+ (R02103, EC 1.17.1.4). Catalysed by xanthine dehydrogenase small subunit: AFL94_14795; xanthine dehydrogenase large subunit: AFL94_14790.

[Reaction sequence 6]
(1) IMP => N6-(1,2-Dicarboxyethyl)-AMP. GTP + IMP + L-Aspartate <=> GDP + Orthophosphate + N6-(1,2-Dicarboxyethyl)-AMP (R01135, EC 6.3.4.4). Catalysed by adenylosuccinate synthase: AFL94_01185.
(2) N6-(1,2-Dicarboxyethyl)-AMP => AMP. N6-(1,2-Dicarboxyethyl)-AMP <=> Fumarate + AMP (R01083, EC 4.3.2.2). Catalysed by adenylosuccinate lyase: AFL94_14730.
(3) AMP <=> ADP. ATP + AMP <=> 2 ADP (R00127, EC 2.7.4.3). Catalysed by adenylate kinase: AFL94_11985.
(4) ADP <=> ATP. ATP + NDP <=> ADP + Nucleoside triphosphate (R00331, EC 2.7.4.6). Catalysed by nucleoside-diphosphate kinase: AFL94_09600.

[Reaction sequence 7]
(1) GMP => Guanosine. GMP + H2O <=> Guanosine + Orthophosphate (R01227, EC 3.1.3.5). Catalysed by 5'-nucleotidase: AFL94_01425; 5'-nucleotidase: AFL94_01000.
(2) Guanosine <=> Guanine. Guanosine + Orthophosphate <=> Guanine + alpha-D-Ribose 1-phosphate (R02147, EC 2.4.2.1). Catalysed by purine-nucleoside phosphorylase: AFL94_03880; purine-nucleoside/S-methyl-5'-thioadenosine phosphorylase / adenosine deaminase: AFL94_10865.
(3) Guanine => Xanthine. Guanine + H2O <=> Xanthine + Ammonia (R01676, EC 3.5.4.3). Catalysed by guanine deaminase: AFL94_10790.
(4) Xanthine => Urate. Reaction R02103 (AFL94_14795, AFL94_14790), as in step 7 of reaction sequence 5.

[Further reactions]
- Adenine <=> AMP. AMP + Diphosphate <=> Adenine + 5-Phospho-alpha-D-ribose 1-diphosphate (R00190, EC 2.4.2.7). Catalysed by adenine phosphoribosyltransferase: AFL94_05440.
- Hypoxanthine => IMP. IMP + Diphosphate <=> Hypoxanthine + 5-Phospho-alpha-D-ribose 1-diphosphate (R01132, EC 2.4.2.8). Catalysed by hypoxanthine phosphoribosyltransferase: AFL94_00385.
- dGTP => Deoxyguanosine. dGTP + H2O <=> Deoxyguanosine + Triphosphate (R01856, EC 3.1.5.1). Catalysed by dGTPase: AFL94_03120, AFL94_04365.
- dGMP => Deoxyguanosine. dGMP + H2O <=> Deoxyguanosine + Orthophosphate (R01968, EC 3.1.3.5). Catalysed by 5'-nucleotidase: AFL94_01425; 5'-nucleotidase: AFL94_01000.
- Deoxyguanosine <=> Guanine. Deoxyguanosine + Orthophosphate <=> Guanine + 2-Deoxy-D-ribose 1-phosphate (R01969, EC 2.4.2.1). Catalysed by purine-nucleoside phosphorylase: AFL94_03880.
- Guanine => GMP. GMP + Diphosphate <=> Guanine + 5-Phospho-alpha-D-ribose 1-diphosphate (R01229, EC 2.4.2.8). Catalysed by hypoxanthine phosphoribosyltransferase: AFL94_00385.
- dGMP <=> dGDP. ATP + dGMP <=> ADP + dGDP (R02090, EC 2.7.4.8). Catalysed by guanylate kinase: AFL94_08600.
- Uracil => UMP. UMP + Diphosphate <=> Uracil + 5-Phospho-alpha-D-ribose 1-diphosphate (R00966, EC 2.4.2.9). Catalysed by uracil phosphoribosyltransferase: AFL94_02185; pyrimidine operon attenuation protein / uracil phosphoribosyltransferase: AFL94_08640.
- UMP => Uridine. UMP + H2O <=> Uridine + Orthophosphate (R00963, EC 3.1.3.5). Catalysed by 5'-nucleotidase: AFL94_01425; 5'-nucleotidase: AFL94_01000.
- Uridine => UMP. ATP + Uridine <=> ADP + UMP (R00964, EC 2.7.1.48). Catalysed by uridine kinase: AFL94_09285.
- Uridine => UMP. GTP + Uridine <=> GDP + UMP (R00968, EC 2.7.1.48). Catalysed by uridine kinase: AFL94_09285.
- Uridine => Uracil. Uridine + H2O <=> Uracil + D-Ribose (R01080, EC 3.2.2.3). Catalysed by inosine/uridine nucleosidase: rihB (AFL94_00175).
- CMP => Cytidine. CMP + H2O <=> Cytidine + Orthophosphate (R00511, EC 3.1.3.5). Catalysed by 5'-nucleotidase: AFL94_01425; 5'-nucleotidase: AFL94_01000.
- Cytidine => CMP. ATP + Cytidine <=> ADP + CMP (R00513, EC 2.7.1.48). Catalysed by uridine kinase: AFL94_09285.
- CMP <=> CDP. ATP + CMP <=> ADP + CDP (R00512, EC 2.7.4.25). Catalysed by CMP/dCMP kinase: AFL94_05610.
- Cytidine => CMP. GTP + Cytidine <=> GDP + CMP (R00517, EC 2.7.1.48). Catalysed by uridine kinase: AFL94_09285.
- Cytidine => Uridine. Cytidine + H2O <=> Uridine + Ammonia (R01878, EC 3.5.4.5). Catalysed by cytidine deaminase: AFL94_03465.
- dUMP => dUDP. ATP + dUMP <=> ADP + dUDP (R02098, EC 2.7.4.9). Catalysed by dTMP kinase: AFL94_01730, AFL94_02400.
- dUMP => Deoxyuridine. dUMP + H2O <=> Deoxyuridine + Orthophosphate (R02102, EC 3.1.3.5). Catalysed by 5'-nucleotidase: AFL94_01425; 5'-nucleotidase: AFL94_01000.
- Deoxyuridine => dUMP. ATP + Deoxyuridine <=> ADP + dUMP (R02099, EC 2.7.1.21). Catalysed by thymidine kinase: AFL94_01115.
- dCMP => Deoxycytidine. dCMP + H2O <=> Deoxycytidine + Orthophosphate (R01664, EC 3.1.3.5). Catalysed by 5'-nucleotidase: AFL94_01425; 5'-nucleotidase: AFL94_01000.
- dCMP <=> dCDP. ATP + dCMP <=> ADP + dCDP (R01665, EC 2.7.4.25). Catalysed by CMP/dCMP kinase: AFL94_05610.
- Deoxycytidine => Deoxyuridine. Deoxycytidine + H2O <=> Deoxyuridine + Ammonia (R02485, EC 3.5.4.5). Catalysed by cytidine deaminase: AFL94_03465.
- dCTP => dUTP. dCTP + H2O <=> dUTP + Ammonia (R02325, EC 3.5.4.13). Catalysed by dCTP deaminase: AFL94_13120.
- dTMP => Thymidine. dTMP + H2O <=> Thymidine + Orthophosphate (R01569, EC 3.1.3.5). Catalysed by 5'-nucleotidase: AFL94_01425; 5'-nucleotidase: AFL94_01000.
- Thymidine => dTMP. ATP + Thymidine <=> ADP + dTMP (R01567, EC 2.7.1.21). Catalysed by thymidine kinase: AFL94_01115.
- Thymidine <=> Thymine. Thymidine + Orthophosphate <=> Thymine + 2-Deoxy-D-ribose 1-phosphate (R01570, EC 2.4.2.4). Catalysed by thymidine phosphorylase: AFL94_03470.
- Inosine => Hypoxanthine. Inosine + H2O <=> Hypoxanthine + D-Ribose (R01770, EC 3.2.2.1, 3.2.2.2). Catalysed by purine nucleosidase: AFL94_15755; inosine/uridine nucleosidase: rihB.
- Adenosine => Adenine. Adenosine + H2O <=> Adenine + D-Ribose (R01245, EC 3.2.2.1). Catalysed by purine nucleosidase: AFL94_15755.
- Adenosine <=> Adenine. Adenosine + Orthophosphate <=> Adenine + alpha-D-Ribose 1-phosphate (R01561, EC 2.4.2.1). Catalysed by purine-nucleoside phosphorylase: AFL94_03880; purine-nucleoside/S-methyl-5'-thioadenosine phosphorylase / adenosine deaminase: AFL94_10865.
- Xanthine => Xanthosine 5'-phosphate. Xanthosine 5'-phosphate + Diphosphate <=> Xanthine + 5-Phospho-alpha-D-ribose 1-diphosphate (R02142, EC 2.4.2.8). Catalysed by hypoxanthine phosphoribosyltransferase: AFL94_00385.
- Xanthosine 5'-phosphate => Xanthosine. Xanthosine 5'-phosphate + H2O <=> Xanthosine + Orthophosphate (R02719, EC 3.1.3.5). Catalysed by 5'-nucleotidase: AFL94_01425; 5'-nucleotidase: AFL94_01000.
- Xanthosine => Xanthine. Xanthosine + H2O <=> Xanthine + D-Ribose (R02143, EC 3.2.2.1). Catalysed by purine nucleosidase: AFL94_15755.
- Xanthosine <=> Xanthine. Xanthosine + Orthophosphate <=> Xanthine + alpha-D-Ribose 1-phosphate (R02297, EC 2.4.2.1). Catalysed by purine-nucleoside phosphorylase: AFL94_03880.
- Guanosine => Guanine. Guanosine + H2O <=> Guanine + D-Ribose (R01677, EC 3.2.2.1). Catalysed by purine nucleosidase: AFL94_15755.
- XTP => Xanthosine 5'-phosphate. XTP + H2O <=> Xanthosine 5'-phosphate + Diphosphate (R02720, EC 3.6.1.66). Catalysed by XTP/dITP diphosphohydrolase: AFL94_06155, AFL94_06350.
- dIDP <=> dITP. ATP + dIDP <=> ADP + dITP (R03530, EC 2.7.4.6). Catalysed by nucleoside-diphosphate kinase: AFL94_09600.
- dITP => 2'-Deoxyinosine 5'-phosphate. dITP + H2O <=> 2'-Deoxyinosine 5'-phosphate + Diphosphate (R03531, EC 3.6.1.66). Catalysed by XTP/dITP diphosphohydrolase: AFL94_06155, AFL94_06350.
- 2'-Deoxyinosine 5'-phosphate => Deoxyinosine. 2'-Deoxyinosine 5'-phosphate + H2O <=> Deoxyinosine + Orthophosphate (R12958, EC 3.1.3.5). Catalysed by 5'-nucleotidase: AFL94_01425; 5'-nucleotidase: AFL94_01000.
- Deoxyinosine <=> Hypoxanthine. Deoxyinosine + Orthophosphate <=> Hypoxanthine + 2-Deoxy-D-ribose 1-phosphate (R02748, EC 2.4.2.1). Catalysed by purine-nucleoside phosphorylase: AFL94_03880.
- IDP <=> ITP. ATP + IDP <=> ADP + ITP (R00722, EC 2.7.4.6). Catalysed by nucleoside-diphosphate kinase: AFL94_09600.
- dAMP <=> dADP. ATP + dAMP <=> ADP + dADP (R01547, EC 2.7.4.3). Catalysed by adenylate kinase: AFL94_11985.
- dAMP => Deoxyadenosine. dAMP + H2O <=> Deoxyadenosine + Orthophosphate (R02088, EC 3.1.3.5). Catalysed by 5'-nucleotidase: AFL94_01425; 5'-nucleotidase: AFL94_01000.
- Deoxyadenosine => Deoxyinosine. Deoxyadenosine + H2O <=> Deoxyinosine + Ammonia (R02556, EC 3.5.4.4). Catalysed by adenosine deaminase: AFL94_03480.
- Deoxyadenosine <=> Adenine. Deoxyadenosine + Orthophosphate <=> Adenine + 2-Deoxy-D-ribose 1-phosphate (R02557, EC 2.4.2.1). Catalysed by purine-nucleoside phosphorylase: AFL94_03880.

Name of this pathway: Nucleotide metabolism - Arthrobacter sp. 'calajunan' LS16
KEGG pathway arl01232
Class: Pathway map

[Modules complete in this genome]
- Adenine ribonucleotide biosynthesis, IMP => ADP,ATP (M00049)
- Guanine ribonucleotide biosynthesis, IMP => GDP,GTP (M00050)
- Pyrimidine ribonucleotide biosynthesis, UMP => UDP/UTP,CDP/CTP (M00052)
- Deoxyribonucleotide biosynthesis, ADP/GDP/CDP/UDP => dATP/dGTP/dCTP/dUTP (M00053)
- Pyrimidine deoxyribonucleotide biosynthesis, UDP => dTTP (M00938)
- Guanine ribonucleotide degradation, GMP => Urate (M00959)
- Adenine ribonucleotide degradation, AMP => Urate (M00958)
